# Triacylglycerol Degradation TG(18:1(11Z)/20:1(11Z)/20:1(11Z)) (SMP0013004, PW013867)

Organism: Arabidopsis thaliana
Category: Metabolic

## Description
In higher plants, the primary seed storage reserve is triacylglycerol rather than carbohydrates. Thus, triacylglycerol degradation is an important pathway from which plants obtain energy for growth. First, triacylglycerol lipase, an enzyme localized to the oil body (storage vacuole) membrane, catalyzes the conversion of a triglyceride into a 1,2-diglyceride. Second, the predicted enzyme diglyceride lipase (coloured orange in the image) is theorized to catalyze the conversion of a 1,2-diglyceride iinto a 2-acylglycerol. Third, a 2-acylglycerol is spontaneously converted into a 1-monoglyceride. Fourth, acylhydrolase catalyzes the conversion of a 1-monoglyceride into glycerol. Fifth, glycerol kinase catalyzes the conversion of glycerol into glycerol 3-phosphate. Sixth, glycerol-3-phosphate dehydrogenase (coloured dark green in the image), localized to the mitochondrial inner membrane, catalyzes the conversion of glycerol 3-phosphate into glycerone phosphate.

## Proteins
glycerol kinase (NHO1, Q9M8L4); acylhydrolase (DSEL, O49523); glycerol 3-phosphate transporter (?, Z0Z000); glycerol-3-phosphate dehydrogenase (SDP6, Q9SS48); diglyceride lipase (?, Z0Z000); triacylglycerol lipase (SDP1, Q9LZA6)

## Metabolites
11Z-Eicosenoic acid; Adenosine diphosphate; Adenosine triphosphate; DG(18:1(11Z)/20:1(11Z)/0:0); Glycerol; Glycerol 3-phosphate; Glycerone phosphate; Hydrogen Ion; MG(0:0/20:1(11Z)/0:0); MG(20:1(11Z)/0:0/0:0); TG(18:1(11Z)/20:1(11Z)/20:1(11Z)); Water; an electron-transfer quinone; cis-Vaccenic acid; electron-transfer quinol

## Reactions and transport
1. TG(18:1(11Z)/20:1(11Z)/20:1(11Z)) + Water => DG(18:1(11Z)/20:1(11Z)/0:0) + Hydrogen Ion + 11Z-Eicosenoic acid; catalyst: triacylglycerol lipase (SDP1); EC 3.1.1.3
2. Water + DG(18:1(11Z)/20:1(11Z)/0:0) => Hydrogen Ion + cis-Vaccenic acid + MG(0:0/20:1(11Z)/0:0); catalyst: diglyceride lipase (?); EC 3.1.1.34/3.1.1.79
3. MG(0:0/20:1(11Z)/0:0) => MG(20:1(11Z)/0:0/0:0); spontaneous
4. Water + MG(20:1(11Z)/0:0/0:0) => Glycerol + Hydrogen Ion + 11Z-Eicosenoic acid; catalyst: acylhydrolase (DSEL); EC 3.1.1.23
5. Glycerol + Adenosine triphosphate <=> Adenosine diphosphate + Hydrogen Ion + Glycerol 3-phosphate; catalyst: glycerol kinase (NHO1); EC 2.7.1.30
6. Transport: Glycerol 3-phosphate [Cytosol] => Glycerol 3-phosphate [Mitochondrial Inner Membrane]; transporter: glycerol 3-phosphate transporter (?)
7. Glycerol 3-phosphate + an electron-transfer quinone => Glycerone phosphate + electron-transfer quinol; catalyst: glycerol-3-phosphate dehydrogenase (SDP6); EC 1.1.5.3

## Linked pathways
diacylglycerol and triacylglycerol biosynthesis via TG(18:1(11Z)/20:1(11Z)/20:1(11Z))

## References
PMID 22303259, PMID 21477884, PMID 14756771, PMID 12586344